Transport reactions in Homo sapiens (part 21 of 21)
Subsystem of blankName (saracardoso/Metabolic_Models), a genome-scale metabolic model of Homo sapiens. It holds 4034 reactions and 586 genes.

reaction | equation | compartment | EC | gene rule | PMID
Transport of Sphingomyelin (D18:1/16:1), Vescicular Transport | Sm (D18:1/16:1), Sphingomyelin [extracellular] -> Sm (D18:1/16:1), Sphingomyelin [cytosol] | several | 3.6.3.1 | - | 11581500, 10856719 Closed in the default model.
Transport of Sphingomyelin (D18:1/16:1), Active Transport | ATP [cytosol] + H2O [cytosol] + Sm (D18:1/16:1), Sphingomyelin [cytosol] -> ADP [cytosol] + H+ [cytosol] + Pi [cytosol] + Sm (D18:1/16:1), Sphingomyelin [extracellular] | several | 3.6.3.44 | ABCB1 or ABCC1 | - Closed in the default model.
Transport of Sphingomyelin (D18:1/17:0) | Sm (D18:1/17:0), Sphingomyelin [cytosol] -> Sm (D18:1/17:0), Sphingomyelin [extracellular] | several | 2.3.1.13 | - | - Closed in the default model.
Transport of Sphingomyelin (D18:1/17:0), Vescicular | Sm (D18:1/17:0), Sphingomyelin [extracellular] -> Sm (D18:1/17:0), Sphingomyelin [cytosol] | several | 3.6.3.1 | - | 11581500, 10856719 Closed in the default model.
Transport of Sphingomyelin (D18:1/17:0), Active | ATP [cytosol] + H2O [cytosol] + Sm (D18:1/17:0), Sphingomyelin [cytosol] -> ADP [cytosol] + H+ [cytosol] + Pi [cytosol] + Sm (D18:1/17:0), Sphingomyelin [extracellular] | several | 3.6.3.44 | ABCB1 or ABCC1 | - Closed in the default model.
Transport of Sphingomyelin (D18:1/18:0) | Sm (D18:1/18:0), Sphingomyelin [cytosol] -> Sm (D18:1/18:0), Sphingomyelin [extracellular] | several | - | - | - Closed in the default model.
Transport of Sphingomyelin (D18:1/18:0), Vescicular | Sm (D18:1/18:0), Sphingomyelin [extracellular] -> Sm (D18:1/18:0), Sphingomyelin [cytosol] | several | - | - | 11581500, 10856719 Closed in the default model.
Transport of Sphingomyelin (D18:1/18:0), Active | ATP [cytosol] + H2O [cytosol] + Sm (D18:1/18:0), Sphingomyelin [cytosol] -> ADP [cytosol] + H+ [cytosol] + Pi [cytosol] + Sm (D18:1/18:0), Sphingomyelin [extracellular] | several | 3.6.3.44 | ABCB1 or ABCC1 | - Closed in the default model.
Transport of Sphingomyelin (D18:1/18:1) | Sm (D18:1/18:1), Sphingomyelin [cytosol] -> Sm (D18:1/18:1), Sphingomyelin [extracellular] | several | - | - | - Closed in the default model.
Transport of Sphingomyelin (D18:1/18:1), Vescicular | Sm (D18:1/18:1), Sphingomyelin [extracellular] -> Sm (D18:1/18:1), Sphingomyelin [cytosol] | several | - | - | 11581500, 10856719 Closed in the default model.
Transport of Sphingomyelin (D18:1/18:1), Active | ATP [cytosol] + H2O [cytosol] + Sm (D18:1/18:1), Sphingomyelin [cytosol] -> ADP [cytosol] + H+ [cytosol] + Pi [cytosol] + Sm (D18:1/18:1), Sphingomyelin [extracellular] | several | 3.6.3.44 | ABCB1 or ABCC1 | - Closed in the default model.
Transport of Sphingomyelin (D18:1/20:0) | Sm (D18:1/20:0), Sphingomyelin [cytosol] -> Sm (D18:1/20:0), Sphingomyelin [extracellular] | several | - | - | - Closed in the default model.
Transport of Sphingomyelin (D18:1/20:0), Vescicular | Sm (D18:1/20:0), Sphingomyelin [extracellular] -> Sm (D18:1/20:0), Sphingomyelin [cytosol] | several | - | - | 11581500, 10856719 Closed in the default model.
Transport of Sphingomyelin (D18:1/20:0), Active | ATP [cytosol] + H2O [cytosol] + Sm (D18:1/20:0), Sphingomyelin [cytosol] -> ADP [cytosol] + H+ [cytosol] + Pi [cytosol] + Sm (D18:1/20:0), Sphingomyelin [extracellular] | several | 3.6.3.44 | ABCB1 or ABCC1 | - Closed in the default model.
Transport of Sphingomyelin (D18:1/20:1) | Sm (D18:1/20:1), Sphingomyelin [cytosol] -> Sm (D18:1/20:1), Sphingomyelin [extracellular] | several | - | - | - Closed in the default model.
Transport of Sphingomyelin (D18:1/20:1), Vescicular | Sm (D18:1/20:1), Sphingomyelin [extracellular] -> Sm (D18:1/20:1), Sphingomyelin [cytosol] | several | - | - | 11581500, 10856719 Closed in the default model.
Transport of Sphingomyelin (D18:1/20:1), Active | ATP [cytosol] + H2O [cytosol] + Sm (D18:1/20:1), Sphingomyelin [cytosol] -> ADP [cytosol] + H+ [cytosol] + Pi [cytosol] + Sm (D18:1/20:1), Sphingomyelin [extracellular] | several | 3.6.3.44 | ABCB1 or ABCC1 | - Closed in the default model.
Transport of Sphingomyelin (D18:1/21:0) | Sm (D18:1/21:0), Sphingomyelin [cytosol] -> Sm (D18:1/21:0), Sphingomyelin [extracellular] | several | - | - | - Closed in the default model.
Transport of Sphingomyelin (D18:1/21:0), Vescicular | Sm (D18:1/21:0), Sphingomyelin [extracellular] -> Sm (D18:1/21:0), Sphingomyelin [cytosol] | several | - | - | 11581500, 10856719 Closed in the default model.
Transport of Sphingomyelin (D18:1/21:0), Active | ATP [cytosol] + H2O [cytosol] + Sm (D18:1/21:0), Sphingomyelin [cytosol] -> ADP [cytosol] + H+ [cytosol] + Pi [cytosol] + Sm (D18:1/21:0), Sphingomyelin [extracellular] | several | 3.6.3.44 | ABCB1 or ABCC1 | - Closed in the default model.
Transport of Sphingomyelin (D18:1/22:0) | Sm (D18:1/22:0), Sphingomyelin [cytosol] -> Sm (D18:1/22:0), Sphingomyelin [extracellular] | several | - | - | - Closed in the default model.
Transport of Sphingomyelin (D18:1/22:0), Vescicular Transport | Sm (D18:1/22:0), Sphingomyelin [extracellular] -> Sm (D18:1/22:0), Sphingomyelin [cytosol] | several | - | - | 11581500, 10856719 Closed in the default model.
Transport of Sphingomyelin (D18:1/22:0), Active Transport | ATP [cytosol] + H2O [cytosol] + Sm (D18:1/22:0), Sphingomyelin [cytosol] -> ADP [cytosol] + H+ [cytosol] + Pi [cytosol] + Sm (D18:1/22:0), Sphingomyelin [extracellular] | several | 3.6.3.44 | ABCB1 or ABCC1 | - Closed in the default model.
Transport of Sphingomyelin (D18:1/22:1) | Sm (D18:1/22:1), Sphingomyelin [cytosol] -> Sm (D18:1/22:1), Sphingomyelin [extracellular] | several | 2.3.1.13 | - | - Closed in the default model.
Transport of Sphingomyelin (D18:1/22:1), Vescicular | Sm (D18:1/22:1), Sphingomyelin [extracellular] -> Sm (D18:1/22:1), Sphingomyelin [cytosol] | several | - | - | 11581500, 10856719 Closed in the default model.
Transport of Sphingomyelin (D18:1/22:1), Active | ATP [cytosol] + H2O [cytosol] + Sm (D18:1/22:1), Sphingomyelin [cytosol] -> ADP [cytosol] + H+ [cytosol] + Pi [cytosol] + Sm (D18:1/22:1), Sphingomyelin [extracellular] | several | 3.6.3.44 | ABCB1 or ABCC1 | - Closed in the default model.
Transport of Sphingomyelin (D18:1/23:0) | Sm (D18:1/23:0), Sphingomyelin [cytosol] -> Sm (D18:1/23:0), Sphingomyelin [extracellular] | several | - | - | - Closed in the default model.
Transport of Sphingomyelin (D18:1/23:0), Vescicular | Sm (D18:1/23:0), Sphingomyelin [extracellular] -> Sm (D18:1/23:0), Sphingomyelin [cytosol] | several | - | - | 11581500, 10856719 Closed in the default model.
Transport of Sphingomyelin (D18:1/23:0), Active | ATP [cytosol] + H2O [cytosol] + Sm (D18:1/23:0), Sphingomyelin [cytosol] -> ADP [cytosol] + H+ [cytosol] + Pi [cytosol] + Sm (D18:1/23:0), Sphingomyelin [extracellular] | several | 3.6.3.44 | ABCB1 or ABCC1 | - Closed in the default model.
Transport of Sphingomyelin (D18:0/24:0) | Sm (D18:0/24:0), Sphingomyelin [cytosol] -> Sm (D18:0/24:0), Sphingomyelin [extracellular] | several | - | - | - Closed in the default model.
Transport of Sphingomyelin (D18:0/24:0), Vescicular Transport | Sm (D18:0/24:0), Sphingomyelin [extracellular] -> Sm (D18:0/24:0), Sphingomyelin [cytosol] | several | - | - | 11581500, 10856719 Closed in the default model.
Transport of Sphingomyelin (D18:0/24:0), Active Transport | ATP [cytosol] + H2O [cytosol] + Sm (D18:0/24:0), Sphingomyelin [cytosol] -> ADP [cytosol] + H+ [cytosol] + Pi [cytosol] + Sm (D18:0/24:0), Sphingomyelin [extracellular] | several | 3.6.3.44 | ABCB1 or ABCC1 | - Closed in the default model.
Transport of Sphingomyelin (D18:0/25:0) | Sm (D18:0/25:0), Sphingomyelin [cytosol] -> Sm (D18:0/25:0), Sphingomyelin [extracellular] | several | - | - | - Closed in the default model.
Transport of Sphingomyelin (D18:0/25:0), Vescicular Transport | Sm (D18:0/25:0), Sphingomyelin [extracellular] -> Sm (D18:0/25:0), Sphingomyelin [cytosol] | several | - | - | 11581500, 10856719 Closed in the default model.
Transport of Sphingomyelin (D18:0/25:0), Active Transport | ATP [cytosol] + H2O [cytosol] + Sm (D18:0/25:0), Sphingomyelin [cytosol] -> ADP [cytosol] + H+ [cytosol] + Pi [cytosol] + Sm (D18:0/25:0), Sphingomyelin [extracellular] | several | 3.6.3.44 | ABCB1 or ABCC1 | - Closed in the default model.
Transport of 2-Hydroxy-Isocaproate, Extracellular, Uptake | 2-Hydroxy-Isocaproate [extracellular] -> 2-Hydroxy-Isocaproate [cytosol] | several | 3.6.3.44 | - | - Closed in the default model.
Transport of 2-Hydroxy-Isocaproate, Extracellular, Secretion | 2-Hydroxy-Isocaproate [cytosol] -> 2-Hydroxy-Isocaproate [extracellular] | several | - | - | - Closed in the default model.
Facilitated Diffusion via Aquaporin into Extracellular Space | methylamine [cytosol] -> methylamine [extracellular] | several | 3.6.3.44 | AQP8 | 15948717 Closed in the default model.
Transport via Proton Antiport (Ammonium Transporter Rh Type C Or Type B) into Extracellular Space | H+ [cytosol] + methylamine [extracellular] <-> H+ [extracellular] + methylamine [cytosol] | several | - | RHBG or RHCG | -
Uptake via Octn2 Transporter into Extracellular Space | Na+ [extracellular] + hexadecenoylcarnitine(9) [extracellular] -> hexadecenoylcarnitine(9) [cytosol] + Na+ [cytosol] | several | - | SLC1A5 or SLC22A5 | 9685390, 11306651 Closed in the default model.
Passive Diffusion into Extracellular Space | hexadecenoylcarnitine(9) [cytosol] <-> hexadecenoylcarnitine(9) [extracellular] | several | - | - | 26037250
Transport As Vitamin D | calcitriol [extracellular] -> calcitriol [cytosol] | several | - | NPC1L1 or SCARB1 or CD36 | -
Assumed Passive Diffusion into Extracellular Space | calcitriol [cytosol] -> calcitriol [extracellular] | several | - | - | - Closed in the default model.
Transport of Apo B, Extracellular | apoB100 [cytosol] -> apoB100 [extracellular] | several | - | - | - Closed in the default model.
Transport of Apo B, Extracellular | apoB100 [extracellular] -> apoB100 [cytosol] | several | - | - | - Closed in the default model.
Transport of Apo C1, Extracellular | apoC1 [cytosol] -> apoC1 [extracellular] | several | - | - | - Closed in the default model.
Transport of Apo C1, Extracellular | apoC1 [extracellular] -> apoC1 [cytosol] | several | - | - | - Closed in the default model.
Transport of Apo C2, Extracellular | apoC2 [cytosol] -> apoC2 [extracellular] | several | - | - | - Closed in the default model.
Transport of Apo C2, Extracellular | apoC2 [extracellular] -> apoC2 [cytosol] | several | - | - | - Closed in the default model.
Transport of Apo C3, Extracellular | apoC3 [cytosol] -> apoC3 [extracellular] | several | - | - | - Closed in the default model.
Transport of Apo C3, Extracellular | apoC3 [extracellular] -> apoC3 [cytosol] | several | - | - | - Closed in the default model.
Transport of Apo E, Extracellular | apoE [cytosol] -> apoE [extracellular] | several | - | - | -
Transport of Apo E, Extracellular | apoE [extracellular] -> apoE [cytosol] | several | - | - | - Closed in the default model.
12-Dehydrocholic acid ABC bile acid transporter | ATP [cytosol] + H2O [cytosol] + 12-Dehydrocholic acid; 12-Oxodeoxycholic acid; 12oxo-3alpha,7alpha-Dihydroxy-5beta-cholan-24-oic acid [cytosol] -> ADP [cytosol] + H+ [cytosol] + Pi [cytosol] + 12-Dehydrocholic acid; 12-Oxodeoxycholic acid; 12oxo-3alpha,7alpha-Dihydroxy-5beta-cholan-24-oic acid [extracellular] | several | - | ABCC2 or ABCB11 or ABCC3 or ABCC4 | 25210150, 26579438, 23506869 Closed in the default model.
12-Dehydrocholic acid transport via bicarbonate countertransport | HCO3- [cytosol] + 12-Dehydrocholic acid; 12-Oxodeoxycholic acid; 12oxo-3alpha,7alpha-Dihydroxy-5beta-cholan-24-oic acid [extracellular] -> HCO3- [extracellular] + 12-Dehydrocholic acid; 12-Oxodeoxycholic acid; 12oxo-3alpha,7alpha-Dihydroxy-5beta-cholan-24-oic acid [cytosol] | several | - | SLCO1B3 or SLCO1B1 or SLC51A or SLC51B | 25210150, 26579438 Closed in the default model.
12-Dehydrocholic acid transport via sodium cotransport | 2 Na+ [extracellular] + 12-Dehydrocholic acid; 12-Oxodeoxycholic acid; 12oxo-3alpha,7alpha-Dihydroxy-5beta-cholan-24-oic acid [extracellular] -> 2 Na+ [cytosol] + 12-Dehydrocholic acid; 12-Oxodeoxycholic acid; 12oxo-3alpha,7alpha-Dihydroxy-5beta-cholan-24-oic acid [cytosol] | several | - | SLC10A1 or SLC10A2 | 25210150, 26579438 Closed in the default model.
3-Dehydrochenodeoxycholic acid ABC bile acid transporter | ATP [cytosol] + H2O [cytosol] + 3-Dehydrochenodeoxychollyc acid; 7oxo-3alpha-hydroxy-5beta-cholan-24-oic acid [cytosol] -> ADP [cytosol] + H+ [cytosol] + Pi [cytosol] + 3-Dehydrochenodeoxychollyc acid; 7oxo-3alpha-hydroxy-5beta-cholan-24-oic acid [extracellular] | several | - | ABCC2 or ABCB11 or ABCC3 or ABCC4 | 25210150, 26579438, 23506869 Closed in the default model.
3-Dehydrochenodeoxycholic acid transport via bicarbonate countertransport | HCO3- [cytosol] + 3-Dehydrochenodeoxychollyc acid; 7oxo-3alpha-hydroxy-5beta-cholan-24-oic acid [extracellular] -> HCO3- [extracellular] + 3-Dehydrochenodeoxychollyc acid; 7oxo-3alpha-hydroxy-5beta-cholan-24-oic acid [cytosol] | several | - | SLCO1B3 or SLCO1B1 or SLC51A or SLC51B | 25210150, 26579438 Closed in the default model.
3-Dehydrochenodeoxycholic acid transport via sodium cotransport | 2 Na+ [extracellular] + 3-Dehydrochenodeoxychollyc acid; 7oxo-3alpha-hydroxy-5beta-cholan-24-oic acid [extracellular] -> 2 Na+ [cytosol] + 3-Dehydrochenodeoxychollyc acid; 7oxo-3alpha-hydroxy-5beta-cholan-24-oic acid [cytosol] | several | - | SLC10A1 or SLC10A2 | 25210150, 26579438 Closed in the default model.
3-Dehydrocholic acid  ABC bile acid transporter | ATP [cytosol] + H2O [cytosol] + 3-Dehydrocholic acid; 3oxo-7alpha,12alpha-Dihydroxy-5beta-cholan-24-oic acid [cytosol] -> ADP [cytosol] + H+ [cytosol] + Pi [cytosol] + 3-Dehydrocholic acid; 3oxo-7alpha,12alpha-Dihydroxy-5beta-cholan-24-oic acid [extracellular] | several | - | ABCC2 or ABCB11 or ABCC3 or ABCC4 | 25210150, 26579438, 23506869 Closed in the default model.
3-Dehydrocholic acid  transport via bicarbonate countertransport | HCO3- [cytosol] + 3-Dehydrocholic acid; 3oxo-7alpha,12alpha-Dihydroxy-5beta-cholan-24-oic acid [extracellular] -> HCO3- [extracellular] + 3-Dehydrocholic acid; 3oxo-7alpha,12alpha-Dihydroxy-5beta-cholan-24-oic acid [cytosol] | several | - | SLCO1B3 or SLCO1B1 or SLC51A or SLC51B | 25210150, 26579438 Closed in the default model.
3-Dehydrocholic acid  transport via sodium cotransport | 2 Na+ [extracellular] + 3-Dehydrocholic acid; 3oxo-7alpha,12alpha-Dihydroxy-5beta-cholan-24-oic acid [extracellular] -> 2 Na+ [cytosol] + 3-Dehydrocholic acid; 3oxo-7alpha,12alpha-Dihydroxy-5beta-cholan-24-oic acid [cytosol] | several | - | SLC10A1 or SLC10A2 | 25210150, 26579438 Closed in the default model.
3-dehydro-deoxycholic acid ABC bile acid transporter | ATP [cytosol] + H2O [cytosol] + 3-dehydro-Deoxycholate [cytosol] -> ADP [cytosol] + H+ [cytosol] + Pi [cytosol] + 3-dehydro-Deoxycholate [extracellular] | several | - | ABCC2 or ABCB11 or ABCC3 | 25210150, 26579438 Closed in the default model.
3-dehydro-deoxycholic acid transport via bicarbonate countertransport | HCO3- [cytosol] + 3-dehydro-Deoxycholate [extracellular] -> HCO3- [extracellular] + 3-dehydro-Deoxycholate [cytosol] | several | - | SLCO1B3 or SLCO1B1 or SLC51A or SLC51B | 25210150, 26579438 Closed in the default model.
3-dehydro-deoxycholic acid transport via sodium cotransport | 2 Na+ [extracellular] + 3-dehydro-Deoxycholate [extracellular] -> 2 Na+ [cytosol] + 3-dehydro-Deoxycholate [cytosol] | several | - | SLC10A1 or SLC10A2 | 25210150, 26579438 Closed in the default model.
3-dehydro-lithocholic acid ABC bile acid transporter | ATP [cytosol] + H2O [cytosol] + 3-dehydro-Lithocholate [cytosol] -> ADP [cytosol] + H+ [cytosol] + Pi [cytosol] + 3-dehydro-Lithocholate [extracellular] | several | - | ABCC2 or ABCB11 or ABCC3 | 25210150, 26579438 Closed in the default model.
3-dehydro-lithocholic acid transport via bicarbonate countertransport | HCO3- [cytosol] + 3-dehydro-Lithocholate [extracellular] -> HCO3- [extracellular] + 3-dehydro-Lithocholate [cytosol] | several | - | SLCO1B3 or SLCO1B1 or SLC51A or SLC51B | 25210150, 26579438 Closed in the default model.
3-dehydro-lithocholic acid transport via sodium cotransport | 2 Na+ [extracellular] + 3-dehydro-Lithocholate [extracellular] -> 2 Na+ [cytosol] + 3-dehydro-Lithocholate [cytosol] | several | - | SLC10A1 or SLC10A2 | 25210150, 26579438 Closed in the default model.
7-Dehydrochenodeoxycholic acid ABC bile acid transporter | ATP [cytosol] + H2O [cytosol] + 7-Dehydrochenodeoxycholic acid; 7oxo-3alpha-hydroxy-5beta-cholan-24-oic acid [cytosol] -> ADP [cytosol] + H+ [cytosol] + Pi [cytosol] + 7-Dehydrochenodeoxycholic acid; 7oxo-3alpha-hydroxy-5beta-cholan-24-oic acid [extracellular] | several | - | ABCC2 or ABCB11 or ABCC3 or ABCC4 | 25210150, 26579438, 23506869 Closed in the default model.
7-Dehydrochenodeoxycholic acid transport via bicarbonate countertransport | HCO3- [cytosol] + 7-Dehydrochenodeoxycholic acid; 7oxo-3alpha-hydroxy-5beta-cholan-24-oic acid [extracellular] -> HCO3- [extracellular] + 7-Dehydrochenodeoxycholic acid; 7oxo-3alpha-hydroxy-5beta-cholan-24-oic acid [cytosol] | several | - | SLCO1B3 or SLCO1B1 or SLC51A or SLC51B | 25210150, 26579438 Closed in the default model.
7-Dehydrochenodeoxycholic acid transport via sodium cotransport | 2 Na+ [extracellular] + 7-Dehydrochenodeoxycholic acid; 7oxo-3alpha-hydroxy-5beta-cholan-24-oic acid [extracellular] -> 2 Na+ [cytosol] + 7-Dehydrochenodeoxycholic acid; 7oxo-3alpha-hydroxy-5beta-cholan-24-oic acid [cytosol] | several | - | SLC10A1 or SLC10A2 | 25210150, 26579438 Closed in the default model.
7-Dehydrocholic acid ABC bile acid transporter | ATP [cytosol] + H2O [cytosol] + 7-Dehydrocholic acid; 7-Oxodeoxycholic acid; 7oxo-3alpha,12alpha-Dihydroxy-5beta-cholan-24-oic acid [cytosol] -> ADP [cytosol] + H+ [cytosol] + Pi [cytosol] + 7-Dehydrocholic acid; 7-Oxodeoxycholic acid; 7oxo-3alpha,12alpha-Dihydroxy-5beta-cholan-24-oic acid [extracellular] | several | - | ABCC2 or ABCB11 or ABCC3 or ABCC4 | 25210150, 26579438, 23506869 Closed in the default model.
7-Dehydrocholic acid transport via bicarbonate countertransport | HCO3- [cytosol] + 7-Dehydrocholic acid; 7-Oxodeoxycholic acid; 7oxo-3alpha,12alpha-Dihydroxy-5beta-cholan-24-oic acid [extracellular] -> HCO3- [extracellular] + 7-Dehydrocholic acid; 7-Oxodeoxycholic acid; 7oxo-3alpha,12alpha-Dihydroxy-5beta-cholan-24-oic acid [cytosol] | several | - | SLCO1B3 or SLCO1B1 or SLC51A or SLC51B | 25210150, 26579438 Closed in the default model.
7-Dehydrocholic acid transport via sodium cotransport | 2 Na+ [extracellular] + 7-Dehydrocholic acid; 7-Oxodeoxycholic acid; 7oxo-3alpha,12alpha-Dihydroxy-5beta-cholan-24-oic acid [extracellular] -> 2 Na+ [cytosol] + 7-Dehydrocholic acid; 7-Oxodeoxycholic acid; 7oxo-3alpha,12alpha-Dihydroxy-5beta-cholan-24-oic acid [cytosol] | several | - | SLC10A1 or SLC10A2 | 25210150, 26579438 Closed in the default model.
Cholic acid 3-sulfate ABC bile acid transporter | ATP [cytosol] + H2O [cytosol] + Cholic acid 3-sulfate [cytosol] -> ADP [cytosol] + H+ [cytosol] + Pi [cytosol] + Cholic acid 3-sulfate [extracellular] | several | - | ABCC2 or ABCC3 or ABCG2 or ABCC4 | 19131563, 25210150 Closed in the default model.
Cholic acid 3-sulfate transport via bicarbonate countertransport | HCO3- [cytosol] + Cholic acid 3-sulfate [extracellular] -> HCO3- [extracellular] + Cholic acid 3-sulfate [cytosol] | several | - | SLCO1B3 or SLCO1B1 | 19131563 Closed in the default model.
Coprostanol ABC bile acid transporter | ATP [cytosol] + H2O [cytosol] + Coprostanol [cytosol] -> ADP [cytosol] + H+ [cytosol] + Pi [cytosol] + Coprostanol [extracellular] | several | - | ABCC2 or ABCB11 or ABCC3 or ABCC4 | 25210150, 26579438, 23506869 Closed in the default model.
Coprostanol transport via bicarbonate countertransport | HCO3- [cytosol] + Coprostanol [extracellular] -> HCO3- [extracellular] + Coprostanol [cytosol] | several | - | SLCO1B3 or SLCO1B1 or SLC51A or SLC51B | 25210150, 26579438 Closed in the default model.
Coprostanol transport via sodium cotransport | 2 Na+ [extracellular] + Coprostanol [extracellular] -> 2 Na+ [cytosol] + Coprostanol [cytosol] | several | - | SLC10A1 or SLC10A2 | 25210150, 26579438 Closed in the default model.
Deoxycholic acid 3-sulfate ABC bile acid transporter | ATP [cytosol] + H2O [cytosol] + Deoxycholic acid 3-sulfate [cytosol] -> ADP [cytosol] + H+ [cytosol] + Pi [cytosol] + Deoxycholic acid 3-sulfate [extracellular] | several | - | ABCC2 or ABCC3 or ABCG2 or ABCC4 | 19131563, 25210150 Closed in the default model.
Deoxycholic acid 3-sulfate transport via bicarbonate countertransport | HCO3- [cytosol] + Deoxycholic acid 3-sulfate [extracellular] -> HCO3- [extracellular] + Deoxycholic acid 3-sulfate [cytosol] | several | - | SLCO1B3 or SLCO1B1 | 19131563 Closed in the default model.
Glycocholic acid 3-sulfate ABC bile acid transporter | ATP [cytosol] + H2O [cytosol] + Glycocholic acid 3-sulfate [cytosol] -> ADP [cytosol] + H+ [cytosol] + Pi [cytosol] + Glycocholic acid 3-sulfate [extracellular] | several | - | ABCC2 or ABCC3 or ABCG2 or ABCC4 | 19131563, 25210150 Closed in the default model.
Glycocholic acid 3-sulfate transport via bicarbonate countertransport | HCO3- [cytosol] + Glycocholic acid 3-sulfate [extracellular] -> HCO3- [extracellular] + Glycocholic acid 3-sulfate [cytosol] | several | - | SLCO1B3 or SLCO1B1 | 19131563 Closed in the default model.
Glycochenodeoxycholic acid 3-sulfate ABC bile acid transporter | ATP [cytosol] + H2O [cytosol] + Glycochenodeoxycholic acid 3-sulfate [cytosol] -> ADP [cytosol] + H+ [cytosol] + Pi [cytosol] + Glycochenodeoxycholic acid 3-sulfate [extracellular] | several | - | ABCC2 or ABCC3 or ABCG2 or ABCC4 | 19131563, 25210150 Closed in the default model.
Glycochenodeoxycholic acid 3-sulfate via bicarbonate countertransport | HCO3- [cytosol] + Glycochenodeoxycholic acid 3-sulfate [extracellular] -> HCO3- [extracellular] + Glycochenodeoxycholic acid 3-sulfate [cytosol] | several | - | SLCO1B3 or SLCO1B1 | 19131563 Closed in the default model.
Glycodeoxycholic acid 3-sulfate ABC bile acid transporter | ATP [cytosol] + H2O [cytosol] + Glycodeoxycholic acid 3-sulfate [cytosol] -> ADP [cytosol] + H+ [cytosol] + Pi [cytosol] + Glycodeoxycholic acid 3-sulfate [extracellular] | several | - | ABCC2 or ABCC3 or ABCG2 or ABCC4 | 19131563, 25210150 Closed in the default model.
Glycodeoxycholic acid 3-sulfate via bicarbonate countertransport | HCO3- [cytosol] + Glycodeoxycholic acid 3-sulfate [extracellular] -> HCO3- [extracellular] + Glycodeoxycholic acid 3-sulfate [cytosol] | several | - | SLCO1B3 or SLCO1B1 | 19131563 Closed in the default model.
Glycoursodeoxycholic acid 3-sulfate ABC bile acid transporter | ATP [cytosol] + H2O [cytosol] + Glycoursodeoxycholic acid 3-sulfate [cytosol] -> ADP [cytosol] + H+ [cytosol] + Pi [cytosol] + Glycoursodeoxycholic acid 3-sulfate [extracellular] | several | - | ABCC2 or ABCC3 or ABCG2 or ABCC4 | 19131563, 25210150 Closed in the default model.
Glycoursodeoxycholic acid 3-sulfate via bicarbonate countertransport | HCO3- [cytosol] + Glycoursodeoxycholic acid 3-sulfate [extracellular] -> HCO3- [extracellular] + Glycoursodeoxycholic acid 3-sulfate [cytosol] | several | - | SLCO1B3 or SLCO1B1 | 19131563 Closed in the default model.
hyocholic acid ABC bile acid transporter | ATP [cytosol] + H2O [cytosol] + Hyocholic acid; gamma-Muricholate [cytosol] -> ADP [cytosol] + H+ [cytosol] + Pi [cytosol] + Hyocholic acid; gamma-Muricholate [extracellular] | several | - | ABCC2 or ABCB11 or ABCC3 | 25210150, 26579438 Closed in the default model.
hyocholic acid transport via bicarbonate countertransport | HCO3- [cytosol] + Hyocholic acid; gamma-Muricholate [extracellular] -> HCO3- [extracellular] + Hyocholic acid; gamma-Muricholate [cytosol] | several | - | SLCO1B3 or SLCO1B1 or SLC51A or SLC51B | 25210150, 26579438 Closed in the default model.
Bile salt transport (hyocholic acid) | Hyocholic acid; gamma-Muricholate [cytosol] -> Hyocholic acid; gamma-Muricholate [endoplasmic reticulum] | several | - | - | 15975683 Closed in the default model.
hyocholic acid transport via sodium cotransport | 2 Na+ [extracellular] + Hyocholic acid; gamma-Muricholate [extracellular] -> 2 Na+ [cytosol] + Hyocholic acid; gamma-Muricholate [cytosol] | several | - | SLC10A1 or SLC10A2 | 25210150, 26579438 Closed in the default model.
Isochenodeoxycholic acid ABC bile acid transporter | ATP [cytosol] + H2O [cytosol] + Isochenodeoxycholic acid; 3beta,7alpha-Dihydroxy-5beta-cholanic acid [cytosol] -> ADP [cytosol] + H+ [cytosol] + Pi [cytosol] + Isochenodeoxycholic acid; 3beta,7alpha-Dihydroxy-5beta-cholanic acid [extracellular] | several | - | ABCC2 or ABCB11 or ABCC3 or ABCC4 | 25210150, 26579438, 23506869 Closed in the default model.
Isochenodeoxycholic acid transport via bicarbonate countertransport | HCO3- [cytosol] + Isochenodeoxycholic acid; 3beta,7alpha-Dihydroxy-5beta-cholanic acid [extracellular] -> HCO3- [extracellular] + Isochenodeoxycholic acid; 3beta,7alpha-Dihydroxy-5beta-cholanic acid [cytosol] | several | - | SLCO1B3 or SLCO1B1 or SLC51A or SLC51B | 25210150, 26579438 Closed in the default model.
Isochenodeoxycholic acid transport via sodium cotransport | 2 Na+ [extracellular] + Isochenodeoxycholic acid; 3beta,7alpha-Dihydroxy-5beta-cholanic acid [extracellular] -> 2 Na+ [cytosol] + Isochenodeoxycholic acid; 3beta,7alpha-Dihydroxy-5beta-cholanic acid [cytosol] | several | - | SLC10A1 or SLC10A2 | 25210150, 26579438 Closed in the default model.
Isocholic acid ABC bile acid transporter | ATP [cytosol] + H2O [cytosol] + Isochenodeoxycholic acid; 3beta,7alpha,12alpha-Trihydroxy-5beta-cholanic acid [cytosol] -> ADP [cytosol] + H+ [cytosol] + Pi [cytosol] + Isochenodeoxycholic acid; 3beta,7alpha,12alpha-Trihydroxy-5beta-cholanic acid [extracellular] | several | - | ABCC2 or ABCB11 or ABCC3 or ABCC4 | 25210150, 26579438, 23506869 Closed in the default model.
Isocholic acid transport via bicarbonate countertransport | HCO3- [cytosol] + Isochenodeoxycholic acid; 3beta,7alpha,12alpha-Trihydroxy-5beta-cholanic acid [extracellular] -> HCO3- [extracellular] + Isochenodeoxycholic acid; 3beta,7alpha,12alpha-Trihydroxy-5beta-cholanic acid [cytosol] | several | - | SLCO1B3 or SLCO1B1 or SLC51A or SLC51B | 25210150, 26579438 Closed in the default model.
Isocholic acid transport via sodium cotransport | 2 Na+ [extracellular] + Isochenodeoxycholic acid; 3beta,7alpha,12alpha-Trihydroxy-5beta-cholanic acid [extracellular] -> 2 Na+ [cytosol] + Isochenodeoxycholic acid; 3beta,7alpha,12alpha-Trihydroxy-5beta-cholanic acid [cytosol] | several | - | SLC10A1 or SLC10A2 | 25210150, 26579438 Closed in the default model.
Lithocholic acid 3-sulfate ABC bile acid transporter | ATP [cytosol] + H2O [cytosol] + Lithocholic acid 3-sulfate [cytosol] -> ADP [cytosol] + H+ [cytosol] + Pi [cytosol] + Lithocholic acid 3-sulfate [extracellular] | several | - | ABCC2 or ABCC3 or ABCG2 or ABCC4 | 19131563, 25210150 Closed in the default model.
Lithocholic acid 3-sulfate transport via bicarbonate countertransport | HCO3- [cytosol] + Lithocholic acid 3-sulfate [extracellular] -> HCO3- [extracellular] + Lithocholic acid 3-sulfate [cytosol] | several | - | SLCO1B3 or SLCO1B1 | 19131563 Closed in the default model.
Taurocholic acid 3-sulfate ABC bile acid transporter | ATP [cytosol] + H2O [cytosol] + Taurocholic acid 3-sulfate [cytosol] -> ADP [cytosol] + H+ [cytosol] + Pi [cytosol] + Taurocholic acid 3-sulfate [extracellular] | several | - | ABCC2 or ABCC3 or ABCG2 or ABCC4 | 19131563, 25210150 Closed in the default model.
Taurocholic acid 3-sulfate transport via bicarbonate countertransport | HCO3- [cytosol] + Taurocholic acid 3-sulfate [extracellular] -> HCO3- [extracellular] + Taurocholic acid 3-sulfate [cytosol] | several | - | SLCO1B3 or SLCO1B1 | 19131563 Closed in the default model.
Taurochenodeoxycholic acid 3-sulfate ABC bile acid transporter | ATP [cytosol] + H2O [cytosol] + Taurochenodeoxycholic acid 3-sulfate [cytosol] -> ADP [cytosol] + H+ [cytosol] + Pi [cytosol] + Taurochenodeoxycholic acid 3-sulfate [extracellular] | several | - | ABCC2 or ABCC3 or ABCG2 or ABCC4 | 19131563, 25210150 Closed in the default model.
Taurochenodeoxycholic acid 3-sulfate transport via bicarbonate countertransport | HCO3- [cytosol] + Taurochenodeoxycholic acid 3-sulfate [extracellular] -> HCO3- [extracellular] + Taurochenodeoxycholic acid 3-sulfate [cytosol] | several | - | SLCO1B3 or SLCO1B1 | 19131563 Closed in the default model.
Taurodeoxycholic acid 3-sulfate ABC bile acid transporter | ATP [cytosol] + H2O [cytosol] + Taurodeoxycholic acid 3-sulfate [cytosol] -> ADP [cytosol] + H+ [cytosol] + Pi [cytosol] + Taurodeoxycholic acid 3-sulfate [extracellular] | several | - | ABCC2 or ABCC3 or ABCG2 or ABCC4 | 19131563, 25210150 Closed in the default model.
Taurodeoxycholic acid 3-sulfate transport via bicarbonate countertransport | HCO3- [cytosol] + Taurodeoxycholic acid 3-sulfate [extracellular] -> HCO3- [extracellular] + Taurodeoxycholic acid 3-sulfate [cytosol] | several | - | SLCO1B3 or SLCO1B1 | 19131563 Closed in the default model.
taurohyocholic acid ABC bile acid transporter | ATP [cytosol] + H2O [cytosol] + Taurohyocholic acid; N-(3alpha,6alpha,7alpha-Trihydroxy-5beta-cholan-24-oyl)taurine [cytosol] -> ADP [cytosol] + H+ [cytosol] + Pi [cytosol] + Taurohyocholic acid; N-(3alpha,6alpha,7alpha-Trihydroxy-5beta-cholan-24-oyl)taurine [extracellular] | several | - | ABCC2 or ABCB11 or ABCC3 | 25210150, 26579438 Closed in the default model.
taurohyocholic acid transport via bicarbonate countertransport | HCO3- [cytosol] + Taurohyocholic acid; N-(3alpha,6alpha,7alpha-Trihydroxy-5beta-cholan-24-oyl)taurine [extracellular] -> HCO3- [extracellular] + Taurohyocholic acid; N-(3alpha,6alpha,7alpha-Trihydroxy-5beta-cholan-24-oyl)taurine [cytosol] | several | - | SLCO1B3 or SLCO1B1 or SLC51A or SLC51B | 25210150, 26579438 Closed in the default model.
taurohyocholic acid transport via sodium cotransport | 2 Na+ [extracellular] + Taurohyocholic acid; N-(3alpha,6alpha,7alpha-Trihydroxy-5beta-cholan-24-oyl)taurine [extracellular] -> 2 Na+ [cytosol] + Taurohyocholic acid; N-(3alpha,6alpha,7alpha-Trihydroxy-5beta-cholan-24-oyl)taurine [cytosol] | several | - | SLC10A1 or SLC10A2 | 25210150, 26579438 Closed in the default model.
Tauroursodeoxycholic acid 3-sulfate ABC bile acid transporter | ATP [cytosol] + H2O [cytosol] + Tauroursodeoxycholic acid 3-sulfate [cytosol] -> ADP [cytosol] + H+ [cytosol] + Pi [cytosol] + Tauroursodeoxycholic acid 3-sulfate [extracellular] | several | - | ABCC2 or ABCC3 or ABCG2 or ABCC4 | 19131563, 25210150 Closed in the default model.
Tauroursodeoxycholic acid 3-sulfate transport via bicarbonate countertransport | HCO3- [cytosol] + Tauroursodeoxycholic acid 3-sulfate [extracellular] -> HCO3- [extracellular] + Tauroursodeoxycholic acid 3-sulfate [cytosol] | several | - | SLCO1B3 or SLCO1B1 | 19131563 Closed in the default model.
Ursocholic acid ABC bile acid transporter | ATP [cytosol] + H2O [cytosol] + Ursocholic acid; 3alpha,7beta,12alpha-Trihydroxy-5beta-cholan-24-oic acid; 3alpha,7beta,12alpha-Trihydroxy-5beta-cholanic acid; 7beta-Hydroxyisocholic acid; 7-Epicholic acid [cytosol] -> ADP [cytosol] + H+ [cytosol] + Pi [cytosol] + Ursocholic acid; 3alpha,7beta,12alpha-Trihydroxy-5beta-cholan-24-oic acid; 3alpha,7beta,12alpha-Trihydroxy-5beta-cholanic acid; 7beta-Hydroxyisocholic acid; 7-Epicholic acid [extracellular] | several | - | ABCC2 or ABCB11 or ABCC3 or ABCC4 | 25210150, 26579438, 23506869 Closed in the default model.
Ursocholic acid transport via bicarbonate countertransport | HCO3- [cytosol] + Ursocholic acid; 3alpha,7beta,12alpha-Trihydroxy-5beta-cholan-24-oic acid; 3alpha,7beta,12alpha-Trihydroxy-5beta-cholanic acid; 7beta-Hydroxyisocholic acid; 7-Epicholic acid [extracellular] -> HCO3- [extracellular] + Ursocholic acid; 3alpha,7beta,12alpha-Trihydroxy-5beta-cholan-24-oic acid; 3alpha,7beta,12alpha-Trihydroxy-5beta-cholanic acid; 7beta-Hydroxyisocholic acid; 7-Epicholic acid [cytosol] | several | - | SLCO1B3 or SLCO1B1 or SLC51A or SLC51B | 25210150, 26579438 Closed in the default model.
Ursocholic acid transport via sodium cotransport | 2 Na+ [extracellular] + Ursocholic acid; 3alpha,7beta,12alpha-Trihydroxy-5beta-cholan-24-oic acid; 3alpha,7beta,12alpha-Trihydroxy-5beta-cholanic acid; 7beta-Hydroxyisocholic acid; 7-Epicholic acid [extracellular] -> 2 Na+ [cytosol] + Ursocholic acid; 3alpha,7beta,12alpha-Trihydroxy-5beta-cholan-24-oic acid; 3alpha,7beta,12alpha-Trihydroxy-5beta-cholanic acid; 7beta-Hydroxyisocholic acid; 7-Epicholic acid [cytosol] | several | - | SLC10A1 or SLC10A2 | 25210150, 26579438 Closed in the default model.
MAR10082 | ATP [cytosol] + H2O [cytosol] + omega-muricholic acid [cytosol] -> ADP [cytosol] + H+ [cytosol] + Pi [cytosol] + omega-muricholic acid [extracellular] | several | - | ABCB11 or ABCC3 | 17404808, 19498215 Closed in the default model.
MAR10118 | 2 Na+ [extracellular] + omega-muricholic acid [extracellular] -> 2 Na+ [cytosol] + omega-muricholic acid [cytosol] | several | - | SLC10A1 | 17404808, 19498215 Closed in the default model.
MAR10103 | ATP [cytosol] + H2O [cytosol] + hyocholic acid [cytosol] -> ADP [cytosol] + H+ [cytosol] + Pi [cytosol] + hyocholic acid [extracellular] | several | - | ABCB11 or ABCC3 | 17404808, 19498215 Closed in the default model.
MAR10119 | 2 Na+ [extracellular] + hyocholic acid [extracellular] -> 2 Na+ [cytosol] + hyocholic acid [cytosol] | several | - | SLC10A1 | 17404808, 19498215 Closed in the default model.
MAR10110 | ATP [cytosol] + H2O [cytosol] + dehydrocholic acid [cytosol] -> ADP [cytosol] + H+ [cytosol] + Pi [cytosol] + dehydrocholic acid [extracellular] | several | - | ABCB11 or ABCC3 | 17404808, 19498215 Closed in the default model.
MAR10120 | 2 Na+ [extracellular] + dehydrocholic acid [extracellular] -> 2 Na+ [cytosol] + dehydrocholic acid [cytosol] | several | - | SLC10A1 | 17404808, 19498215 Closed in the default model.
MAR10125 | ATP [cytosol] + H2O [cytosol] + tauro-hyodeoxycholic acid [cytosol] -> ADP [cytosol] + H+ [cytosol] + Pi [cytosol] + tauro-hyodeoxycholic acid [extracellular] | several | - | ABCB11 or ABCC3 | 17404808, 19498215 Closed in the default model.
MAR10127 | 2 Na+ [extracellular] + tauro-hyodeoxycholic acid [extracellular] -> 2 Na+ [cytosol] + tauro-hyodeoxycholic acid [cytosol] | several | - | SLC10A1 | 17404808, 19498215 Closed in the default model.
Boundary reactions, extracellular, both ways: lathosterol.